SRR9275227.asm1 (Gibbons-Lab/2021_microbiome_course_data): Phosphate and sulfur
Organism: an organism or community that the file does not name
3 reactions.
The model file names no subsystems; reactions are grouped by the subsystem or pathway that their identifiers have in BiGG, VMH, KEGG or MetaCyc, so a group may be only a fragment of its pathway.

reaction | equation | compartment | EC | gene rule | PMID
FMN dependent monooxygenase  hexanesulfonate | Flavin mononucleotide reduced C17H21N4O9P + Hexanesulfonate + O2 -> FMN C17H19N4O9P + H2O + H+ + Hexanal + Sulfite | cytosol | - | - | -
Sulfite reductase  NADPH2 | 3 H2O + Hydrogen sulfide + 3 NADP+ <-> 5 H+ + 3 NADPH + Sulfite | cytosol | 1.8.1.2 | - | -
FMN dependent monooxygenase  taurine | Flavin mononucleotide reduced C17H21N4O9P + O2 + Taurine -> Aminoacetaldehyde C2H5NO + FMN C17H19N4O9P + H2O + H+ + Sulfite | cytosol | - | - | -